A KEGG organism pathway
Organism: Shewanella sp. LZH-2 (Prokaryotes > Bacteria > other Gammaproteobacteria > Shewanella)
Derived from the reference map by orthology, which does not show that the pathway is active here.
Only part of this genome's gene assignments is listed here.

## Reaction sequence 1 (genes listed for only part of it)
(1) 5-Phospho-alpha-D-ribose 1-diphosphate <=> 1-(5-Phospho-D-ribosyl)-ATP. 1-(5-Phospho-D-ribosyl)-ATP + Diphosphate <=> ATP + 5-Phospho-alpha-D-ribose 1-diphosphate (R01071, EC 2.4.2.17). Catalysed by ATP phosphoribosyltransferase: hisG (JM642_11245).
(2) 1-(5-Phospho-D-ribosyl)-ATP => Phosphoribosyl-AMP. Reaction R04035.
(3) Phosphoribosyl-AMP => 5-(5-Phospho-D-ribosylaminoformimino)-1-(5-phosphoribosyl)-imidazole-4-carboxamide. Reaction R04037.
(4) 5-(5-Phospho-D-ribosylaminoformimino)-1-(5-phosphoribosyl)-imidazole-4-carboxamide <=> N-(5'-Phospho-D-1'-ribulosylformimino)-5-amino-1-(5''-phospho-D-ribosyl)-4-imidazolecarboxamide (R04640, EC 5.3.1.16). Catalysed by phosphoribosylformimino-5-aminoimidazole carboxamide ribotide isomerase: hisA (JM642_11270).
(5) N-(5'-Phospho-D-1'-ribulosylformimino)-5-amino-1-(5''-phospho-D-ribosyl)-4-imidazolecarboxamide => D-erythro-1-(Imidazol-4-yl)glycerol 3-phosphate. N-(5'-Phospho-D-1'-ribulosylformimino)-5-amino-1-(5''-phospho-D-ribosyl)-4-imidazolecarboxamide + L-Glutamine <=> D-erythro-1-(Imidazol-4-yl)glycerol 3-phosphate + 1-(5'-Phosphoribosyl)-5-amino-4-imidazolecarboxamide + L-Glutamate (R04558, EC 4.3.2.10). Catalysed by imidazole glycerol-phosphate synthase subunit HisF: hisF (JM642_11275); imidazole glycerol-phosphate synthase subunit HisH: hisH (JM642_11265).
(6) D-erythro-1-(Imidazol-4-yl)glycerol 3-phosphate => 3-(Imidazol-4-yl)-2-oxopropyl phosphate. D-erythro-1-(Imidazol-4-yl)glycerol 3-phosphate <=> 3-(Imidazol-4-yl)-2-oxopropyl phosphate + H2O (R03457, EC 4.2.1.19). Catalysed by imidazoleglycerol-phosphate dehydratase / histidinol-phosphatase: hisB (JM642_11260).
(7) 3-(Imidazol-4-yl)-2-oxopropyl phosphate <=> L-Histidinol phosphate. Reaction R03243.
(8) L-Histidinol phosphate => L-Histidinol. L-Histidinol phosphate + H2O <=> L-Histidinol + Orthophosphate (R03013, EC 3.1.3.15). Catalysed by imidazoleglycerol-phosphate dehydratase / histidinol-phosphatase: hisB.
(9) L-Histidinol => L-Histidinal. L-Histidinol + NAD+ <=> L-Histidinal + NADH + H+ (R03012, EC 1.1.1.23). Catalysed by histidinol dehydrogenase: hisD (JM642_11250).
(10) L-Histidinal => L-Histidine. L-Histidinal + H2O + NAD+ <=> L-Histidine + NADH + H+ (R01163, EC 1.1.1.23). Catalysed by histidinol dehydrogenase: hisD.

## Further reactions
* 4-Imidazolone-5-propanoate => N-Formimino-L-glutamate. 4-Imidazolone-5-propanoate + H2O <=> N-Formimino-L-glutamate (R02288, EC 3.5.2.7). Catalysed by imidazolonepropionase: JM642_00425.
* L-Glutamate + L-Cysteine => gamma-L-Glutamyl-L-cysteine. ATP + L-Glutamate + L-Cysteine <=> ADP + Orthophosphate + gamma-L-Glutamyl-L-cysteine (R00894, EC 6.3.2.2). Catalysed by glutamate---cysteine ligase: JM642_05195.
* Urocanate => Dihydrourocanate. Dihydrourocanate + Acceptor <=> Urocanate + Reduced acceptor (R10330, EC 1.3.99.33). Catalysed by urocanate reductase: JM642_19510.

This pathway is Histidine metabolism - Shewanella sp. LZH-2.
KEGG pathway shel00340
Class: Metabolism > Amino acid metabolism

## Modules complete in this genome
* Histidine biosynthesis, PRPP => histidine (M00026)
* Histidine degradation, histidine => N-formiminoglutamate => glutamate (M00045)
